Organism: Saccharomyces cerevisiae
Category: Metabolite Pathway / Metabolic

Summary
The biosynthesis of cardiolipin (CL) begins in the endoplasmic reticulum. Glycerone phosphate interacts with an NADPH resulting in the release of NADP and glycerol 3-phosphate. Glycerol 3-phosphate reacts with glycerol-3-phosphate O-acyltransferase resulting in the release of 1-acyl-sn-glycerol 3-phosphate (lysophosphatidic acid or LysoPA). The resulting compound reacts with an acyl-CoA via lysophosphatidate acyltransferase, resulting in the release of a phosphatidic acid (PA or 1,2-diacyl-sn-glycerol 3-phosphate). Phosphatidic acid is transported to the mitochondrial outer membrane. Once in, it gets transported into the mitochondrial inner membrane. The phosphatidic acid reacts with cytidine triphosphate through a phosphatidate cytidyltransferase resulting in the release of a CDP-diacylglycerol (CDP-DG). The resulting compound reacts with a glycerol 3-phosphate through a CDP-diacylglycerol-glycerol-3-phosphate 3-phosphatidyltransferase resulting in the release of cytidine monophosphate and phosphatidylglycerophosphate (PGP). PGP reacts with phosphatidylglycerophosphatase GEP4 resulting in the release of phosphatidylglycerol (PG). PG reacts with a CDP-DG through a cardiolipin synthase resulting in the release of CL and cytidine monophosphate. Cardiolipin remodelling begins with the removal of an acyl chain to form 1-monolysocardiolipin (1-MLCL) via the lipase Cld1p. This is followed by the enzyme Taz1p transferring an acyl chain from a phospholipid (e.g. phosphatidylcholine) to reform cardiolipin.

Proteins
Glycerol-3-phosphate O-acyltransferase 2 (GPT2, P36148); Glycerol-3-phosphate O-acyltransferase 1 (SCT1, P32784); acyl-CoA:lyso-phospholipid acyltransferase (ALE1, Q08548); Probable 1-acyl-sn-glycerol-3-phosphate acyltransferase (SLC1, P33333); Lipase 4 (TGL4, P36165); Lysophosphatidic acid:oleoyl-CoA acyltransferase 1 (LOA1, Q06508); Lipase 5 (TGL5, Q12043); CDP-diacylglycerol--glycerol-3-phosphate 3-phosphatidyltransferase (PGS1, P25578); Phosphatidate cytidylyltransferase, mitochondrial (TAM41, P53230); Phosphatidylglycerophosphatase GEP4, mitochondrial (GEP4, P38812); Protein UPS1, mitochondrial (UPS1, Q05776); Mitochondrial distribution and morphology protein 34 (MDM34, P53083); Phosphatidate cytidylyltransferase (CDS1, P38221); Mitochondrial distribution and morphology protein 35 (MDM35, O60200); Maintenance of mitochondrial morphology protein 1 (MMM1, P41800); Mitochondrial distribution and morphology protein 10 (MDM10, P18409); Mitochondrial distribution and morphology protein 12 (MDM12, Q92328); Cardiolipin synthase (CMP-forming) (CRD1, Q07560); lipase Cldp1 (CENPK1137D_3078, N1P9W4); transacylase Taz1p (CENPK1137D_1833, N1NWI7)

Metabolites
(2E)-Hexadecenoyl-CoA; 1-MLCL(0:0/10:0/15:0/18:0); 1-palmitoylglycerol 3-phosphate; 2-MLCL(10:0/15:0/18:0/0:0); CDP-DG(10:0/15:0); CDP-DG(18:0/25:1(11Z)); CL(10:0/15:0/18:0/25:1(11Z)); Coenzyme A; Cytidine monophosphate; Cytidine triphosphate; Glycerol 3-phosphate; Glycerone phosphate; Hydrogen Ion; NADP; NADPH; PA(10:0/15:0); PG(16:0/16:0); PGP(16:0/16:0); Palmityl-CoA; Phosphate; Pyrophosphate; Water

Reactions
1. Hydrogen Ion + Glycerone phosphate + NADPH => NADP + Glycerol 3-phosphate
2. (2E)-Hexadecenoyl-CoA + Glycerol 3-phosphate => Coenzyme A + 1-palmitoylglycerol 3-phosphate; catalysed by Glycerol-3-phosphate O-acyltransferase (GPT2, SCT1)
3. Palmityl-CoA + 1-palmitoylglycerol 3-phosphate => Coenzyme A + PA(10:0/15:0); catalysed by oleoyl-CoA: lysophosphatidate acyltransferase (LOA1, ALE1, TGL4, SLC1, TGL5)
4. Transport: PA(10:0/15:0) [Endoplasmic Reticulum] => PA(10:0/15:0) [Mitochondrial Outer Membrane]; transporter: ERMES COMPLEX (MMM1, MDM12, MDM10, MDM34)
5. Transport: PA(10:0/15:0) [Mitochondrial Outer Membrane] => PA(10:0/15:0) [Inner Membrane]; transporter: Ups1/Mdm35p heterodimer (UPS1, MDM35)
6. PA(10:0/15:0) + Cytidine triphosphate + Hydrogen Ion => CDP-DG(10:0/15:0) + Pyrophosphate; catalysed by Phosphatidate cytidylyltransferase (CDS1, TAM41); EC 2.7.7.41
7. CDP-DG(10:0/15:0) + Glycerol 3-phosphate => Cytidine monophosphate + PGP(16:0/16:0) + Hydrogen Ion; catalysed by CDP-diacylglycerol--glycerol-3-phosphate 3-phosphatidyltransferase (PGS1); EC 2.7.8.5
8. Water + PGP(16:0/16:0) => PG(16:0/16:0) + Phosphate; catalysed by Phosphatidylglycerophosphatase GEP4, mitochondrial (GEP4); EC 3.1.3.27
9. PG(16:0/16:0) + CDP-DG(18:0/25:1(11Z)) => Cytidine monophosphate + Hydrogen Ion + CL(10:0/15:0/18:0/25:1(11Z)); catalysed by Cardiolipin synthase (CMP-forming) (CRD1); EC 2.7.8.41
10. CL(10:0/15:0/18:0/25:1(11Z)) => CL(10:0/15:0/18:0/25:1(11Z)) (the change is not specified)
11. CL(10:0/15:0/18:0/25:1(11Z)) => 1-MLCL(0:0/10:0/15:0/18:0); catalysed by lipase Cldp1 (CENPK1137D_3078)
12. 1-MLCL(0:0/10:0/15:0/18:0) => 2-MLCL(10:0/15:0/18:0/0:0)
13. 2-MLCL(10:0/15:0/18:0/0:0) => 2-MLCL(10:0/15:0/18:0/0:0) (the change is not specified)
14. 2-MLCL(10:0/15:0/18:0/0:0) => CL(10:0/15:0/18:0/25:1(11Z)); catalysed by transacylase Taz1p (CENPK1137D_1833)

References
PMID 8196651, PMID 7961476, PMID 15210723, PMID 7476212, PMID 8789261, PMID 9169874, PMID 11544256, PMID 8196765, PMID 24374639, PMID 7608137, PMID 1332308, PMID 8972579, PMID 8203164

Pathway: Cardiolipin Biosynthesis CL(10:0/15:0/18:0/25:1(11Z)) (SMP0004034, PW004832)